Cardiolipin Biosynthesis CL(22:5(7Z,10Z,13Z,16Z,19Z)/18:1(11Z)/22:5(7Z,10Z,13Z,16Z,19Z)/22:6(4Z,7Z,10Z,13Z,16Z,19Z)) (SMP0080281, PW081297)

Organism: Bos taurus
Category: Metabolic

Steps:
1. NADH + Dihydroxyacetone phosphate + Hydrogen Ion => NAD + Glycerol 3-phosphate; enzyme: Glycerol-3-phosphate dehydrogenase [NAD(+)], cytoplasmic (GPD1)
2. Clupanodonoyl-CoA + Glycerol 3-phosphate => Coenzyme A + LPA(22:5(7Z,10Z,13Z,16Z,19Z)/0:0); enzyme: Dihydroxyacetone phosphate acyltransferase (GNPAT)
3. LPA(22:5(7Z,10Z,13Z,16Z,19Z)/0:0) + cis-Vaccenoyl-CoA => Coenzyme A + PA(22:5(7Z,10Z,13Z,16Z,19Z)/18:1(11Z)); enzyme: 1-acyl-sn-glycerol-3-phosphate acyltransferase delta (AGPAT4)
4. Transport: PA(22:5(7Z,10Z,13Z,16Z,19Z)/18:1(11Z)) [Mitochondrial Outer Membrane] => PA(22:5(7Z,10Z,13Z,16Z,19Z)/18:1(11Z)) [Mitochondrial Inner Membrane]
5. Cytidine triphosphate + PA(22:5(7Z,10Z,13Z,16Z,19Z)/18:1(11Z)) => CDP-DG(22:5(7Z,10Z,13Z,16Z,19Z)/18:1(11Z)) + Pyrophosphate; enzyme: Phosphatidate cytidylyltransferase 2 (CDS2); EC 2.7.7.41
6. CDP-DG(22:5(7Z,10Z,13Z,16Z,19Z)/18:1(11Z)) + Glycerol 3-phosphate => Cytidine monophosphate + PGP(22:5(7Z,10Z,13Z,16Z,19Z)/18:1(11Z)); enzyme: CDP-diacylglycerol--glycerol-3-phosphate 3-phosphatidyltransferase, mitochondrial (PGS1); EC 2.7.8.5
7. PGP(22:5(7Z,10Z,13Z,16Z,19Z)/18:1(11Z)) + Water => PG(22:5(7Z,10Z,13Z,16Z,19Z)/18:1(11Z)) + Phosphate; enzyme: Protein tyrosine phosphatase, mitochondrial 1 (PTPMT1)
8. PG(22:5(7Z,10Z,13Z,16Z,19Z)/18:1(11Z)) + CDP-DG(22:5(7Z,10Z,13Z,16Z,19Z)/22:6(4Z,7Z,10Z,13Z,16Z,19Z)) => Cytidine monophosphate + CL(22:5(7Z,10Z,13Z,16Z,19Z)/18:1(11Z)/22:5(7Z,10Z,13Z,16Z,19Z)/22:6(4Z,7Z,10Z,13Z,16Z,19Z)); enzyme: CRLS1 protein (CRLS1)

Linked pathways:
Glycolysis via Dihydroxyacetone phosphate

Proteins:
Glycerol-3-phosphate dehydrogenase [NAD(+)], cytoplasmic (GPD1, Q5EA88); Phosphatidate cytidylyltransferase 2 (CDS2, A0JNC1); Dihydroxyacetone phosphate acyltransferase (GNPAT, A4IF87); CDP-diacylglycerol--glycerol-3-phosphate 3-phosphatidyltransferase, mitochondrial (PGS1, Q2KJ28); CRLS1 protein (CRLS1, A5PJS7); Protein tyrosine phosphatase, mitochondrial 1 (PTPMT1, Q2NKZ7); 1-acyl-sn-glycerol-3-phosphate acyltransferase delta (AGPAT4, Q5E9R2)

Metabolites:
CDP-DG(22:5(7Z,10Z,13Z,16Z,19Z)/18:1(11Z)); CDP-DG(22:5(7Z,10Z,13Z,16Z,19Z)/22:6(4Z,7Z,10Z,13Z,16Z,19Z)); CL(22:5(7Z,10Z,13Z,16Z,19Z)/18:1(11Z)/22:5(7Z,10Z,13Z,16Z,19Z)/22:6(4Z,7Z,10Z,13Z,16Z,19Z)); Clupanodonoyl-CoA; Coenzyme A; Cytidine monophosphate; Cytidine triphosphate; Dihydroxyacetone phosphate; Glycerol 3-phosphate; Hydrogen Ion; LPA(22:5(7Z,10Z,13Z,16Z,19Z)/0:0); NAD; NADH; PA(22:5(7Z,10Z,13Z,16Z,19Z)/18:1(11Z)); PG(22:5(7Z,10Z,13Z,16Z,19Z)/18:1(11Z)); PGP(22:5(7Z,10Z,13Z,16Z,19Z)/18:1(11Z)); Phosphate; Pyrophosphate; Water; cis-Vaccenoyl-CoA

Summary:
Cardiolipin (CL) is an important component of the inner mitochondrial membrane where it constitutes about 20% of the total lipid composition. It is essential for the optimal function of numerous enzymes that are involved in mitochondrial energy metabolism. (Wikipedia) Cardiolipin biosynthesis occurs mainly in the mitochondria, but there also exists an alternative synthesis route for CDP-diacylglycerol that takes place in the endoplasmic reticulum. This second route may supplement this pathway. All membrane-localized enzymes are coloured dark green in the image. First, dihydroxyacetone phosphate (or glycerone phosphate) from glycolysis is used by the cytosolic enzyme glycerol-3-phosphate dehydrogenase [NAD(+)] to synthesize sn-glycerol 3-phosphate. Second, the mitochondrial outer membrane enzyme glycerol-3-phosphate acyltransferase esterifies an acyl-group to the sn-1 position of sn-glycerol 3-phosphate to form 1-acyl-sn-glycerol 3-phosphate (lysophosphatidic acid or LPA). Third, the enzyme 1-acyl-sn-glycerol-3-phosphate acyltransferase converts LPA into phosphatidic acid (PA or 1,2-diacyl-sn-glycerol 3-phosphate) by esterifying an acyl-group to the sn-2 position of the glycerol backbone. PA is then transferred to the inner mitochondrial membrane to continue cardiolipin synthesis. Fourth, magnesium-dependent phosphatidate cytidylyltransferase catalyzes the conversion of PA into CDP-diacylglycerol. Fifth, CDP-diacylglycerol--glycerol-3-phosphate 3-phosphatidyltransferase synthesizes phosphatidylglycerophosphate (PGP). Sixth, phosphatidylglycerophosphatase and protein-tyrosine phosphatase dephosphorylates PGP to form phosphatidylglycerol (PG). Last, cardiolipin synthase catalyzes the synthesis of cardiolipin by transferring a phosphatidyl group from a second CDP-diacylglycerol to PG. It requires a divalent metal cation cofactor.